Pathway: Base excision repair - Mycobacterium avium subsp. paratuberculosis E1
KEGG pathway mavi03410
Organism: Mycobacterium avium subsp. paratuberculosis E1 (Prokaryotes > Bacteria > Actinomycetota > Mycobacterium)
Projected from a reference pathway through KEGG orthologs, so not all of it need apply to this organism.
Class: Genetic Information Processing > Replication and repair

[Genes]
  RC58_17220: endonuclease III [K10773; EC 3.2.2.-, 4.2.99.18]
  RC58_03845: uracil-DNA glycosylase [K03648; EC 3.2.2.27]
  RC58_12185: 3-methyladenine DNA glycosylase [K03652; EC 3.2.2.21]
  RC58_03965: 5-hydroxymethyluracil DNA glycosylase [K10563; EC 3.2.2.23, 4.2.99.18]
  RC58_12525: formamidopyrimidine-DNA glycosylase [K10563; EC 3.2.2.23, 4.2.99.18]
  RC58_14750: DNA lyase [K10563; EC 3.2.2.23, 4.2.99.18]
  RC58_01740: DNA glycosylase [K05522; EC 3.2.2.-, 4.2.99.18]
  RC58_07665: DNA glycosylase [K05522; EC 3.2.2.-, 4.2.99.18]
  RC58_06840: DNA-3-methyladenine glycosylase [K13529; EC 3.2.2.21]
  RC58_06195: 3-methyladenine DNA glycosylase [K01246; EC 3.2.2.20]
  RC58_02560: uracil-DNA glycosylase [K21929; EC 3.2.2.27]
  RC58_06470: hypothetical protein [K21929; EC 3.2.2.27]
  RC58_20030: exodeoxyribonuclease III [K01142; EC 3.1.11.2]
  RC58_21145: endonuclease IV [K01151; EC 3.1.21.2]
  RC58_12555: DNA polymerase I [K02335; EC 2.7.7.7]
  RC58_03645: NAD-dependent DNA ligase LigA [K01972; EC 6.5.1.2]
